Transport, Outer Membrane Porin in an organism or community that the file does not name
Subsystem of agita_genomic (mishakula-group/Dechloromonas_agitata_GSM), a genome-scale metabolic model of an organism or community that the file does not name. It holds 4 reactions and 1 gene.
The model file names no subsystems; reactions are grouped by the subsystem or pathway that their identifiers have in BiGG, VMH, KEGG or MetaCyc, so a group may be only a fragment of its pathway.

reaction | equation | compartment | EC | gene rule | PMID
agitata_ASO3tex: arsenite transp or ter via unip or t | Arsenite0 [agitata_c] + 0.01 agitata_ASO3tex upper bound [fraction_reaction] ⇌ Arsenite0 [agitata_e] + 0.01 agitata_ASO3tex lower bound [fraction_reaction] | several | - | agitata_NZ_KI912532_1_1598145_1599167 | -
agitata__12PPDRtex: (R)-Propane-1,2-diol transport via diffusion (extracellular to periplasm) | (R)-1,2-Propanediol0 [agitata_c] + 0.01 agitata__12PPDRtex upper bound [fraction_reaction] ⇌ (R)-1,2-Propanediol0 [agitata_e] + 0.01 agitata__12PPDRtex lower bound [fraction_reaction] | several | - | - | -
agitata_DMSOtex: Dimethyl sulfoxide transport via diffusion (extracellular to periplasm) | DMSO0 [agitata_c] + 0.01 agitata_DMSOtex upper bound [fraction_reaction] ⇌ DMSO0 [agitata_e] + 0.01 agitata_DMSOtex lower bound [fraction_reaction] | several | - | - | -
agitata_INDOLEtex: Indole transport via diffusion (extracellular to periplasm) | indol0 [agitata_c] + 0.01 agitata_INDOLEtex upper bound [fraction_reaction] ⇌ indol0 [agitata_e] + 0.01 agitata_INDOLEtex lower bound [fraction_reaction] | several | - | - | -